AGORA2 Escherichia coli TW14425: Methionine and cysteine metabolism
Organism: Escherichia coli TW14425
20 reactions and 22 genes.

1. Methyltransferase (5MTHCYST), EC 2.1.1.-
   5 Methyltetrahydropteroyltri L glutamate + S-Adenosyl-L-homocysteine + proton <-> S-Adenosyl-L-methionine + Tetrahydropteroyltri L glutamate  (cytosol)
   Genes: TW14425_RS0122230

2. S-adenosylhomocysteine nucleosidase reversible (AHCYSNS_r), EC 3.2.2.9
   S-Adenosyl-L-homocysteine + Water <-> Adenine + S-Ribosyl-L-homocysteine  (cytosol)
   Genes: TW14425_RS0118945 and TW14425_RS0118945

3. S-ribosylhomocysteine cleavage enzyme (RHCCE), EC 4.4.1.21
   S-Ribosyl-L-homocysteine -> 4,5-dihydroxy-2,3-pentanedione + L-homocysteine  (cytosol)
   Genes: TW14425_RS0112790

4. Cystathionine Beta-Synthase (CYSTS), EC 4.2.1.22
   L-homocysteine + L-serine -> L-cystathionine + Water  (cytosol)
   Genes: 913087.3.1169_7.peg or 913087.3.1175_5.peg

5. cystathionine b-lyase (CYSTL), EC 4.4.1.8
   L-cystathionine + Water -> L-homocysteine + Ammonium + Pyruvate  (cytosol)
   Genes: 913087.3.2080_18.peg

6. Methionine Synthase (METS), EC 2.1.1.13
   5-Methyltetrahydrofolate + L-homocysteine -> proton + L-methionine + 5,6,7,8-Tetrahydrofolate  (cytosol)
   Genes: 913087.3.2881.peg

7. Methionine Adenosyltransferase (METAT), EC 2.5.1.6
   ATP + Water + L-methionine -> S-Adenosyl-L-methionine + hydrogenphosphate + Diphosphate  (cytosol)
   Genes: TW14425_RS0118800

8. L-methionine-S-oxide reductase, reversible (METSOXR1r), EC 1.8.4.13, 1.8.4.14
   L-Methionine Sulfoxide + Reduced thioredoxin <-> Water + L-methionine + Oxidized thioredoxin  (cytosol)
   Genes: TW14425_RS0112200

9. cysteine synthase (Thiosulfate) (CYSS3r), EC 2.5.1.47
   O-Acetyl-L-serine + Reduced thioredoxin + thiosulfate(2-) <-> Acetate + L-cysteine + proton + Sulfite + Oxidized thioredoxin  (cytosol)
   Genes: TW14425_RS0105780

10. Cysteine Desulfhydrase (CYSDS), EC 4.4.1.1
   L-cysteine + Water -> Hydrogen sulfide + Ammonium + Pyruvate  (cytosol)
   Genes: TW14425_RS0110380

11. cysteine synthase (CYSS), EC 2.5.1.47
   O-Acetyl-L-serine + Hydrogen sulfide -> Acetate + L-cysteine + proton  (cytosol)
   Genes: 913087.3.1169_7.peg or 913087.3.1175_5.peg

12. O-Acetyl-L-homoserine succinate-lyase (adding cysteine) (METB1), EC 2.5.1.48
   O-Acetyl-L-homoserine + L-cysteine -> Acetate + L-cystathionine + proton  (cytosol)
   Genes: 913087.3.4308.peg

13. O-succinylhomoserine lyase reversible (SHSL1r), EC 4.2.99.9
   L-cysteine + O-Succinyl-L-homoserine <-> L-cystathionine + proton + Succinate  (cytosol)
   Genes: TW14425_RS0121435

14. O-succinylhomoserine lyase (elimination), reversible (SHSL4r), EC 4.2.99.9
   Water + O-Succinyl-L-homoserine <-> 2-Oxobutanoate + proton + Ammonium + Succinate  (cytosol)
   Genes: TW14425_RS0121435

15. 5 methyltetrahydropteroyltriglutamate homocysteine S methyltransferase (MTHPTGHM), EC 2.1.1.14
   5 Methyltetrahydropteroyltri L glutamate + L-homocysteine -> L-methionine + Tetrahydropteroyltri L glutamate  (cytosol)
   Genes: 913087.3.4461_18.peg

16. homoserine O-succinyltransferase (HSST), EC 2.3.1.46
   L-homoserine + Succinyl-CoA -> Coenzyme A + O-Succinyl-L-homoserine  (cytosol)
   Genes: 913087.3.2874.peg

17. RE3009C
   Phosphoadenosine phosphosulfate + Reduced thioredoxin -> 2 proton + adenosine 3,5-bismonophosphate(4-) + Sulfite + Oxidized thioredoxin  (cytosol)
   Genes: unknown gene and TW14425_RS0113190

18. Serine acetyltransferase (EC 2.3.1.30) (SERATi)
   Acetyl-CoA + L-serine -> O-Acetyl-L-serine + Coenzyme A  (cytosol)
   Genes: 913087.3.3023_1.peg or 913087.3.4143_4.peg

19. 2-keto-4-methylthiobutyrate transamination (UNK3), EC 2.6.1.5, 2.6.1.57
   2-keto-4-methylthiobutyrate + L-glutamate -> 2-Oxoglutarate + L-methionine  (cytosol)
   Genes: TW14425_RS0114035

20. L-Serine Ammonia-Lyase Ec:4.3.1.17 (r0060)
   L-serine -> Ammonium + Pyruvate  (cytosol)
   Genes: (TW14425_RS0113375 or TW14425_RS0109820 or TW14425_RS0119790) and (TW14425_RS0113375 or TW14425_RS0119790 or TW14425_RS0109820)

Genes: TW14425_RS0122230, TW14425_RS0118945, TW14425_RS0110380, 913087.3.1169_7.peg, 913087.3.1175_5.peg, TW14425_RS0105780, 913087.3.2080_18.peg, 913087.3.2874.peg, TW14425_RS0118800, 913087.3.4308.peg, 913087.3.2881.peg, TW14425_RS0112200, 913087.3.4461_18.peg, TW14425_RS0113190, TW14425_RS0112790, 913087.3.3023_1.peg, 913087.3.4143_4.peg, TW14425_RS0121435, TW14425_RS0114035, TW14425_RS0113375, TW14425_RS0109820, TW14425_RS0119790